Sulfur metabolism in Bacteroides ovatus SD CMC 3f
Subsystem of AGORA2 Bacteroides ovatus SD CMC 3f, a genome-scale metabolic model of Bacteroides ovatus SD CMC 3f, version 2.01. It holds 4 reactions and 3 genes.

1. AMP,sulfite:(FAD) oxidoreductase, irreversible
   AMP + FAD + 2 H+ + Sulfite => 5-adenylyl sulfate(2-) + FADH2  (cytosol)

2. Sulfate adenyltransferase, EC 2.7.7.4
   ATP + GTP + H2O + sulfate => 5-adenylyl sulfate(2-) + GDP + phosphate + Diphosphate  (cytosol)
   Genes: 702443.3.peg.4219 and 702443.3.peg.4220

3. sulfite reductase (NADPH2), EC 1.8.1.2
   5 H+ + 3 NADPH + Sulfite => 3 H2O + Hydrogen sulfide + 3 NADP+  (cytosol)

4. Thioredoxin reductase (EC 1.8.1.9)
   H+ + NADPH + Oxidized thioredoxin <=> NADP+ + Reduced thioredoxin  (cytosol)
   Genes: 702443.3.peg.2372